AGORA2 Escherichia coli MP021561 2: CoA synthesis
Organism: Escherichia coli MP021561 2
13 reactions and 11 genes.

- ATP + pantetheine <=> ADP + proton + Pantetheine 4-phosphate in the cytosol. ATP:Pantothenate 4-Phosphotransferase (EC 2.7.1.33), encoded by 1116136.3.618_7.peg. MetaNetX MNXR5843.
- ATP + proton + Pantetheine 4-phosphate => Dephospho-CoA + Diphosphate in the cytosol. Phosphopantetheine Adenylyltransferase (Ec 2.7.7.3), encoded by 1116136.3.4455_15.peg. MetaNetX MNXR4514.
- ATP + Dephospho-CoA => ADP + Coenzyme A + proton in the cytosol. Dephospho Coenzyme A Kinase (EC 2.7.1.24), encoded by 1116136.3.513_12.peg. Rhea 18248; KEGG R00130; MetaNetX MNXR97762.
- 2-Dehydropantoate <=> 3-methyl-2-oxobutanoate + formaldehyde in the cytosol. 2 dehydropantoate formaldehyde lyase 3 methyl 2 oxobutanoate forming, encoded by ECMP0215612_RS24110. MetaNetX MNXR7147.
- 3-methyl-2-oxobutanoate + Water + 5,10-Methylenetetrahydrofolate => 2-Dehydropantoate + 5,6,7,8-Tetrahydrofolate in the cytosol. 3-methyl-2-oxobutanoate hydroxymethyltransferase (EC 2.1.2.11), encoded by 1116136.3.546.peg. MetaNetX MNXR3626.
- 2-Dehydropantoate + proton + Nicotinamide adenine dinucleotide phosphate - reduced => Nicotinamide adenine dinucleotide phosphate + (R)-Pantoate in the cytosol. 2-dehydropantoate 2-reductase (EC 1.1.1.169), encoded by 1116136.3.923.peg.
- beta-alanine + ATP + (R)-Pantoate => AMP + proton + (R)-Pantothenate + Diphosphate in the cytosol. pantothenate synthase (EC 6.3.2.1), encoded by 1116136.3.545.peg. MetaNetX MNXR4088.
- ATP + (R)-Pantothenate => D-4-Phosphopantothenate + ADP + proton in the cytosol. Pantothenate Kinase (EC 2.7.1.33), encoded by 1116136.3.618_7.peg. Rhea 16376; KEGG R03018; MetaNetX MNXR103050.
- D-4-Phosphopantothenate + ATP + L-cysteine => N-((R)-4-Phosphopantothenoyl)-L-cysteine + AMP + proton + Diphosphate in the cytosol. Phosphopantothenate-Cysteine Ligase (EC 6.3.2.-, 6.3.2.5), encoded by ECMP0215612_RS22115. Rhea 25159; KEGG R04230; MetaNetX MNXR103120.
- N-((R)-4-Phosphopantothenoyl)-L-cysteine + proton => Carbon dioxide + Pantetheine 4-phosphate in the cytosol. Phosphopantothenoylcysteine Decarboxylase (EC 4.1.1.36), encoded by 1116136.3.4460.peg. Rhea 16796; KEGG R03269; MetaNetX MNXR103098.
- D-4-Phosphopantothenate + CTP + L-cysteine => N-((R)-4-Phosphopantothenoyl)-L-cysteine + CMP + proton + Diphosphate in the cytosol. (R)-4-Phosphopantothenate:L-Cysteine Ligase Ec:6.3.2.5, encoded by 1116136.3.4460.peg. MetaNetX MNXR4400.
- apoprotein + Coenzyme A => acyl carrier protein + proton + adenosine 3,5-bismonophosphate(4-) in the cytosol. acyl-carrier protein synthase (EC 2.7.8.7), encoded by ECMP0215612_RS16045. MetaNetX MNXR81542.
- acyl carrier protein + Water => apoprotein + proton + Pantetheine 4-phosphate in the cytosol. [acyl-carrier-protein] phosphodiesterase (EC 3.1.4.14), encoded by ECMP0215612_RS04420. MetaNetX MNXR81549.